AGORA2 Streptococcus pneumoniae 670 6B, a genome-scale metabolic model of Streptococcus pneumoniae 670 6B: subsystems with one or two reactions

1. 4-oxalocrotonate tautomerase, EC 5.3.2.6
   2-Hydroxymuconate <=> 4-Oxalocrotonate  (cytosol)
   Genes: SP670_RS06440
Subsystem: Benzoate degradation

1. Acetyl Coenzyme A Acp Transacylase, EC 2.3.1.38
   acyl carrier protein + Acetyl-CoA <=> Acetyl-ACP + Coenzyme A  (cytosol)
   Genes: SP670_RS02460 and SP670_RS02485
2. Malonyl Coenzyme A-Acp Transacylase, EC 2.3.1.85
   acyl carrier protein + Malonyl-CoA <=> Coenzyme A + Malonyl-[acyl-carrier protein]  (cytosol)
   Genes: SP670_RS02475
Subsystem: Fatty acid oxidation

1. L-ascorbate 6-phosphate lactonase, EC 3.1.1.-
   L-ascorbate-6-phosphate + Water => 3-keto-L-gulonate-6-phosphate + proton  (cytosol)
   Genes: SP670_RS10685
Subsystem: Ascorbate and aldarate metabolism

1. biotin-carboxyl-carrier-protein:carbon-dioxide ligase (ADP-forming)
   Holocarboxylase (biotin covalent bound to Lys residue of apoC) + ATP + Bicarbonate => ADP + Carboxybiotin-carboxyl-carrier protein + proton + hydrogenphosphate  (cytosol)
   Genes: SP670_RS02500 and SP670_RS09845 and unknown gene and SP670_RS02490
Subsystem: Biotin metabolism

1. fumarate reductase, EC 1.3.99.1
   Fumarate + Menaquinol 8 => Menaquinone 8 + Succinate  (cytosol)
2. fumarate reductase, EC 1.3.99.1
   2-Demethylmenaquinol 8 + Fumarate => 2-Demethylmenaquinone 8 + Succinate  (cytosol)
Subsystem: Citric acid cycle

1. Glucose-1-Phosphate Thymidylyltransferase, EC 2.7.7.24
   dTTP + D-Glucose 1-phosphate + proton => dTDP-glucose(2-) + Diphosphate  (cytosol)
   Genes: SP670_RS02150
2. DTDPglucose 4, 6-Dehydratase, EC 4.2.1.46
   dTDP-glucose(2-) => dTDP-4-dehydro-6-deoxy-alpha-D-glucose(2-) + Water  (cytosol)
   Genes: SP670_RS02160
Subsystem: Nucleotide sugar metabolism

1. Glucosyltransferase IV, reversible, EC 2.4.1.-
   hydrogenphosphate + Sucrose <=> D-Fructose + D-Glucose 1-phosphate  (cytosol)
   Genes: SP670_RS09810
2. dTDP-4-dehydrorhamnose reductase, reversible, EC 1.1.1.133
   dTDP-4-dehydro-6-deoxy-L-mannose(2-) + proton + Nicotinamide adenine dinucleotide phosphate - reduced <=> dTDP-L-rhamnose + Nicotinamide adenine dinucleotide phosphate  (cytosol)
   Genes: SP670_RS02165
Subsystem: Lipopolysaccharide biosynthesis

1. glutamyl-tRNA reductase, EC 1.2.1.70
   L-Glutamyl-tRNA(Glu) + proton + Nicotinamide adenine dinucleotide phosphate - reduced => L-Glutamate 1-semialdehyde + Nicotinamide adenine dinucleotide phosphate + tRNA (Glu)  (cytosol)
2. Glutamyl-tRNA synthetase, EC 6.1.1.17
   ATP + L-glutamate + tRNA (Glu) => AMP + L-Glutamyl-tRNA(Glu) + Diphosphate  (cytosol)
   Genes: SP670_RS11250
Subsystem: tRNA Charging

1. Carboxylic Acid Dissociation, EC 4.2.1.1
   Carbon dioxide + Water <=> proton + Bicarbonate  (cytosol)
   Genes: SP670_RS00520
Subsystem: Miscellaneous

1. isochorismatase, EC 3.3.2.1
   Water + Isochorismate => 2,3-Dihydro-2,3-dihydroxybenzoate + Pyruvate  (cytosol)
   Genes: SP670_RS09135
Subsystem: Biosynthesis of siderophore group nonribosomal peptides

1. Phosphoglycolate Phosphatase, EC 3.1.3.18
   2-phosphonatoglycolate(3-) + Water => glycolate + hydrogenphosphate  (cytosol)
   Genes: SP670_RS00880
Subsystem: Glyoxylate and dicarboxylate metabolism

1. Inorganic Diphosphatase, EC 3.6.1.1
   Water + Diphosphate => proton + 2 hydrogenphosphate  (cytosol)
   Genes: SP670_RS08010
Subsystem: Oxidative phosphorylation

1. RE1944, EC 2.3.1.65
   ATP + Lipoate <=> lipoyl-AMP(1-) + Diphosphate  (cytosol)
   Genes: SP670_RS05490
Subsystem: Lipoate metabolism

1. Superoxide Dismutase, EC 1.15.1.1
   2 proton + 2 superoxide => Hydrogen peroxide + O2  (cytosol)
   Genes: SP670_RS07730
2. hydrogen peroxide reductase (thioredoxin), EC 1.11.1.7
   Hydrogen peroxide + Reduced thioredoxin => 2 Water + Oxidized thioredoxin  (cytosol)
   Genes: SP670_RS09195
Subsystem: ROS detoxification

1. Peptide-methionine thioredoxin-disulfide S-oxidoreductase
   Water + Peptide-L-methionine + Oxidized thioredoxin <=> Peptide-L-methionine (R)-S-oxide + Reduced thioredoxin  (cytosol)
   Genes: SP670_RS03585 or SP670_RS04635
Subsystem: Others

1. Thioredoxin reductase (EC 1.8.1.9)
   proton + Nicotinamide adenine dinucleotide phosphate - reduced + Oxidized thioredoxin <=> Nicotinamide adenine dinucleotide phosphate + Reduced thioredoxin  (cytosol)
   Genes: SP670_RS08165 or SP670_RS04150
Subsystem: Sulfur metabolism

1. D-Xylulose-5-phosphate:formaldehyde glycolaldehydetransferase
   formaldehyde + D-xylulose 5-phosphate(2-) <=> glycerone + Glyceraldehyde 3-phosphate  (cytosol)
Subsystem: Methane metabolism

1. ATP:(R)-Glycerate 3-Phosphotransferase Ec:2.7.1.31
   ATP + D-glycerate => 3-Phospho-D-glycerate + ADP + proton  (cytosol)
   Genes: SP670_RS03110
Subsystem: Unassigned